Benzoate degradation in Clostridiales bacterium CIM:MAG 1534 (metagenomic species pangenome msp_1382)
Subsystem of Gut microbiome atlas model msp_1382, a genome-scale metabolic model of Clostridiales bacterium CIM:MAG 1534 (metagenomic species pangenome msp_1382). It holds 8 reactions.
The model file names no subsystems; reactions are grouped by the subsystem or pathway that their identifiers have in BiGG, VMH, KEGG or MetaCyc, so a group may be only a fragment of its pathway.

1. 4-hydroxybenzoate,NADH:oxygen oxidoreductase (3-hydroxylating) (rxn00962), EC 1.14.13.2, 1.14.13.33
   NADPH + O2 + H+ + 4-Hydroxybenzoate → H2O + NADP + Protocatechuate  (cytosol)

2. Protocatechuate:oxygen 3,4-oxidoreductase (decyclizing) (rxn01192), EC 1.13.11.3
   O2 + Protocatechuate → 2 H+ + 3-Carboxy-cis,cis-muconate  (cytosol)

3. 2-Carboxy-2,5-dihydro-5-oxofuran-2-acetate lyase (decyclizing) (rxn02369), EC 5.5.1.2
   4-Carboxymuconolactone ⇌ H+ + 3-Carboxy-cis,cis-muconate  (cytosol)

4. 4-Carboxymuconolactone carboxy-lyase (rxn02483), EC 4.1.1.44
   H+ + 4-Carboxymuconolactone ⇌ CO2 + 3-oxoadipate-enol-lactone  (cytosol)

5. 4-Carboxymethylbut-3-en-4-olide enol-lactonohydrolase (rxn02144), EC 3.1.1.24
   H2O + 3-oxoadipate-enol-lactone → H+ + 3-Oxoadipate  (cytosol)

6. Succinyl-CoA:3-oxoadipate CoA-transferase (rxn02143), EC 2.8.3.6
   Succinyl-CoA + 3-Oxoadipate ⇌ Succinate + 3-Oxoadipyl-CoA  (cytosol)

7. 2-Hydroxy-2-hydropyrone-4,6-dicarboxylate:NAD+ 6-oxidoreductase (rxn02981), EC 1.2.1.45
   NAD + 2-Hydroxy-2-hydropyrone-4,6-dicarboxylate → NADH + H+ + 2-Pyrone-4,6-dicarboxylate  (cytosol)

8. 2-Hydroxy-2-hydropyrone-4,6-dicarboxylate:NADP+ 6-oxidoreductase (rxn02982), EC 1.2.1.45
   NADP + 2-Hydroxy-2-hydropyrone-4,6-dicarboxylate ⇌ NADPH + H+ + 2-Pyrone-4,6-dicarboxylate  (cytosol)